blankName (saracardoso/Metabolic_Models): Beta oxidation of di-unsaturated fatty acids (n-6) (mitochondrial)
Organism: Homo sapiens
19 reactions and 16 genes.

- FAD + linoleoyl-CoA → FADH2 + trans,cis,cis-2,9,12-octadecatrienoyl-CoA in the mitochondria. MAR03275 (EC 1.3.8.7, 1.3.8.8, 1.3.8.9, 1.3.99.-), encoded by ACADVL or ACADL or ACADM or ACAD9. PMID 8973539, 10407780, 11356167.
- H2O + trans,cis,cis-2,9,12-octadecatrienoyl-CoA → (3S)-3-hydroxylinoleoyl-CoA in the mitochondria. MAR03277 (EC 4.2.1.17), encoded by HADHA and EHHADH and ECHS1. PMID 9920399, 10407780, 7923814, 9568246.
- (3S)-3-hydroxylinoleoyl-CoA + NAD+ → 3-oxolinoleoyl-CoA + H+ + NADH in the mitochondria. MAR03278 (EC 1.1.1.35, 1.1.1.211), encoded by HSD17B10 and HADHA and HADH. PMID 7846063.
- 3-oxolinoleoyl-CoA + CoA → acetyl-CoA + cis,cis-palmito-7,10-dienoyl-CoA in the mitochondria. MAR03279 (EC 2.3.1.16, 1.1.1.211), encoded by HADHA and HADHB and ACAA2. PMID 10407780, 9920399, 7923814, 9568246.
- cis,cis-palmito-7,10-dienoyl-CoA + FAD → FADH2 + trans,cis,cis-2,7,10-hexadecatrienoyl-CoA in the mitochondria. MAR03280 (EC 1.3.8.7, 1.3.8.8, 1.3.8.9, 1.3.99.-), encoded by ACADVL or ACADL or ACADM or ACAD9. PMID 8973539, 10407780, 11356167.
- H2O + trans,cis,cis-2,7,10-hexadecatrienoyl-CoA → (3S)-3-hydroxy-cis,cis-palmito-7,10-dienoyl-CoA in the mitochondria. MAR03281 (EC 4.2.1.17), encoded by HADHA and EHHADH and ECHS1. PMID 9920399, 9568246, 7923814, 10407780, 7775433, 10407780.
- (3S)-3-hydroxy-cis,cis-palmito-7,10-dienoyl-CoA + NAD+ → 3-oxo-cis,cis-7,10-hexadecadienoyl-CoA + H+ + NADH in the mitochondria. MAR03282 (EC 1.1.1.35, 1.1.1.211), encoded by HSD17B10 and HADHA and HADH. PMID 10407780, 7775433.
- 3-oxo-cis,cis-7,10-hexadecadienoyl-CoA + CoA → acetyl-CoA + cis,cis-myristo-5,8-dienoyl-CoA in the mitochondria. MAR03283 (EC 2.3.1.16, 1.1.1.211), encoded by HADHA and HADHB and ACAA2. PMID 10407780, 9568246, 7923814, 9920399, 7775433, 10407780.
- cis,cis-myristo-5,8-dienoyl-CoA + FAD → FADH2 + trans-2-cis,cis-5,8-tetradecatrienoyl-CoA in the mitochondria. MAR03284 (EC 1.3.8.7, 1.3.8.8, 1.3.8.9, 1.3.99.-), encoded by ACADVL or ACADL or ACADM or ACAD9. PMID 8973539, 10407780, 11356167. Closed in the default model.
- H2O + trans-2-cis,cis-5,8-tetradecatrienoyl-CoA → 3(S)-hydroxy-(5Z,8Z)-tetradecadienoyl-CoA in the mitochondria. MAR03285 (EC 4.2.1.17), encoded by HADHA and EHHADH and ECHS1.
- 3(S)-hydroxy-(5Z,8Z)-tetradecadienoyl-CoA + NAD+ → 3-oxo-cis,cis-5,8-tetradecadienoyl-CoA + H+ + NADH in the mitochondria. MAR03286 (EC 1.1.1.35, 1.1.1.211), encoded by HSD17B10 and HADHA and HADH.
- 3-oxo-cis,cis-5,8-tetradecadienoyl-CoA + CoA → acetyl-CoA + cis,cis-3,6-dodecadienoyl-CoA in the mitochondria. MAR03287 (EC 2.3.1.16, 1.1.1.211), encoded by HADHA and HADHB and ACAA2.
- cis,cis-3,6-dodecadienoyl-CoA → trans,cis-lauro-2,6-dienoyl-CoA in the mitochondria. MAR03288 (EC 5.3.3.8, 5.3.3.-), encoded by ECH1 or ECI1 or ECI2 or EHHADH. PMID 10407780.
- H2O + trans,cis-lauro-2,6-dienoyl-CoA → (3S)-3-hydroxydodec-cis-6-enoyl-CoA in the mitochondria. MAR03290 (EC 4.2.1.17), encoded by HADHA and EHHADH and ECHS1. PMID 9920399, 10407780, 7923814, 9568246.
- (3S)-3-hydroxydodec-cis-6-enoyl-CoA + NAD+ → 3-oxolaur-6-cis-enoyl-CoA + H+ + NADH in the mitochondria. MAR03292 (EC 1.1.1.35, 1.1.1.211), encoded by HSD17B10 and HADHA and HADH.
- 3-oxolaur-6-cis-enoyl-CoA + CoA → 4-cis-decenoyl-CoA + acetyl-CoA in the mitochondria. MAR03293 (EC 2.3.1.16, 1.1.1.211), encoded by HADHA and HADHB and ACAA2. PMID 7923814, 9920399, 10407780, 9568246.
- 4-cis-decenoyl-CoA + FAD → 2-trans-4-cis-decadienoyl-CoA + FADH2 in the mitochondria. MAR03294 (EC 1.3.8.7, 1.3.8.8, 1.3.8.9, 1.3.99.-), encoded by ACADVL or ACADL or ACADM or ACAD9. PMID 8973539, 10407780, 11356167. Closed in the default model.
- 2-trans-4-cis-decadienoyl-CoA + H+ + NADH → NAD+ + trans-3-decenoyl-CoA in the mitochondria. MAR03296 (EC 1.3.1.34), encoded by DECR1 or DECR2. PMID 7775433, 11356164.
- (2E)-decenoyl-CoA ⇌ trans-3-decenoyl-CoA in the mitochondria. MAR03298 (EC 5.3.3.8), encoded by ECI1 or ECI2. PMID 11356164, 7775433.

Genes: ACADVL, ACADL, ACADM, ACAD9, HADHA, EHHADH, ECHS1, HSD17B10, HADH, HADHB, ACAA2, ECH1, ECI1, ECI2, DECR1, DECR2